Pathway: Phosphotransferase system (PTS) - Acetivibrio thermocellus DSM 1313
KEGG pathway ctx02060
Organism: Acetivibrio thermocellus DSM 1313 (Prokaryotes > Bacteria > Clostridia > Acetivibrio)
The steps and any description are KEGG's general ones. This genome's genes are matched to them by orthology.
Class: Environmental Information Processing > Membrane transport

Interactions and regulation (reference wiring, genes placed by orthology)
- Key: -> activation, -| inhibition, => induced expression, =| repressed expression, --- binding, -+- dissociation, ..> indirect effect, -/- lost interaction, ... state change.
- Clo1313_0325 [ptsI] -> Clo1313_0324 [ptsH]/Clo1313_2084 [ptsH]/Clo1313_2114 [ptsH] (phosphorylation)

Genes
- Clo1313_0325: phosphoenolpyruvate-protein phosphotransferase [K08483; EC 2.7.3.9]
- Clo1313_0324: Phosphotransferase system, phosphocarrier protein HPr [K02784]
- Clo1313_2084: phosphoryl transfer system HPr [K02784]
- Clo1313_2114: Phosphotransferase system, phosphocarrier protein HPr [K02784]
